# Riboflavin metabolism - Aggregatibacter actinomycetemcomitans HK1651
KEGG pathway aah00740
Organism: Aggregatibacter actinomycetemcomitans HK1651 (Prokaryotes > Bacteria > other Gammaproteobacteria > Aggregatibacter)
Projected from a reference pathway through KEGG orthologs, so not all of it need apply to this organism.
Class: Metabolism > Metabolism of cofactors and vitamins

[Riboflavin biosynthesis, plants and bacteria, GTP => riboflavin/FMN/FAD (module M00125, complete in this genome)]
Step 1: GTP => 2,5-Diamino-6-(5-phospho-D-ribosylamino)pyrimidin-4(3H)-one. GTP + 4 H2O <=> Formate + 2,5-Diamino-6-(5-phospho-D-ribosylamino)pyrimidin-4(3H)-one + 2 Orthophosphate (R00425, EC 3.5.4.25). Catalysed by GTP cyclohydrolase II: CF65_02619.
Step 2: 2,5-Diamino-6-(5-phospho-D-ribosylamino)pyrimidin-4(3H)-one => 5-Amino-6-(5'-phosphoribosylamino)uracil. 2,5-Diamino-6-(5-phospho-D-ribosylamino)pyrimidin-4(3H)-one + H2O <=> 5-Amino-6-(5'-phosphoribosylamino)uracil + Ammonia (R03459, EC 3.5.4.26). Catalysed by diaminohydroxyphosphoribosylaminopyrimidine deaminase / 5-amino-6-(5-phosphoribosylamino)uracil reductase: CF65_01790.
Step 3: 5-Amino-6-(5'-phosphoribosylamino)uracil => 5-Amino-6-(5'-phospho-D-ribitylamino)uracil. 5-Amino-6-(5'-phospho-D-ribitylamino)uracil + NADP+ <=> 5-Amino-6-(5'-phosphoribosylamino)uracil + NADPH + H+ (R03458, EC 1.1.1.193). Catalysed by diaminohydroxyphosphoribosylaminopyrimidine deaminase / 5-amino-6-(5-phosphoribosylamino)uracil reductase: CF65_01790.
Step 4: 5-Amino-6-(5'-phospho-D-ribitylamino)uracil => 5-Amino-6-(1-D-ribitylamino)uracil. 5-Amino-6-(5'-phospho-D-ribitylamino)uracil + H2O <=> 5-Amino-6-(1-D-ribitylamino)uracil + Orthophosphate (R07280, EC 3.1.3.104). Catalysed by FMN hydrolase / 5-amino-6-(5-phospho-D-ribitylamino)uracil phosphatase: CF65_01201.
Step 5: New starting compound: D-Ribulose 5-phosphate => L-3,4-Dihydroxybutan-2-one 4-phosphate. D-Ribulose 5-phosphate <=> L-3,4-Dihydroxybutan-2-one 4-phosphate + Formate (R07281, EC 4.1.99.12). Catalysed by 3,4-dihydroxy 2-butanone 4-phosphate synthase: CF65_00471.
Step 6: 5-Amino-6-(1-D-ribitylamino)uracil + L-3,4-Dihydroxybutan-2-one 4-phosphate => 6,7-Dimethyl-8-(D-ribityl)lumazine. 5-Amino-6-(1-D-ribitylamino)uracil + L-3,4-Dihydroxybutan-2-one 4-phosphate <=> 6,7-Dimethyl-8-(D-ribityl)lumazine + 2 H2O + Orthophosphate (R04457, EC 2.5.1.78). Catalysed by 6,7-dimethyl-8-ribityllumazine synthase: CF65_01625.
Step 7: 6,7-Dimethyl-8-(D-ribityl)lumazine => Riboflavin. 2 6,7-Dimethyl-8-(D-ribityl)lumazine <=> Riboflavin + 5-Amino-6-(1-D-ribitylamino)uracil (R00066, EC 2.5.1.9). Catalysed by riboflavin synthase: CF65_01673.
Step 8: Riboflavin => FMN. ATP + Riboflavin <=> ADP + FMN (R00549, EC 2.7.1.26). Catalysed by riboflavin kinase / FMN adenylyltransferase: CF65_02947.
Step 9: FMN => FAD. ATP + FMN <=> Diphosphate + FAD (R00161, EC 2.7.7.2). Catalysed by riboflavin kinase / FMN adenylyltransferase: CF65_02947.

[Further reactions]
* FMN => Riboflavin. FMN + H2O <=> Riboflavin + Orthophosphate (R00548, EC 3.1.3.102). Catalysed by FMN hydrolase / 5-amino-6-(5-phospho-D-ribitylamino)uracil phosphatase: CF65_01201.
* Dimethylallyl diphosphate => Dimethylallyl phosphate. Dimethylallyl diphosphate + H2O <=> Dimethylallyl phosphate + Orthophosphate (R12896, EC 3.6.1.-). Catalysed by ADP-ribose diphosphatase: CF65_00817.

[Other genes on the map]
* CF65_00463: class

[Modules complete in this genome]
* Riboflavin biosynthesis, plants and bacteria, GTP => riboflavin/FMN/FAD (M00125)
